1382923.3 (emmamglass/PATHGENN): Peptidoglycan biosynthesis
Organism: Helicobacter pylori oki154
6 reactions and 8 genes.
The model file names no subsystems; reactions are grouped by the subsystem or pathway that their identifiers have in BiGG, VMH, KEGG or MetaCyc, so a group may be only a fragment of its pathway.
Identifiers like hpyd:HPOKI128_04090 are KEGG genes, often of other species, which seem to stand in for this genome's matching genes.

- Bactoprenyl diphosphate + H2O → Phosphate + 2 H+ + Undecaprenylphosphate in the cytosol. Undecaprenyl-diphosphate phosphohydrolase (EC 3.6.1.27), encoded by hpyd:HPOKI128_04090 or cari:FNU76_10650 or hcm:HCD_02085.
- Undecaprenylphosphate + UDPMurAc(oyl-L-Ala-D-gamma-Glu-L-Lys-D-Ala-D-Ala) ⇌ MurAc(oyl-L-Ala-D-gamma-Glu-L-Lys-D-Ala-D-Ala)-diphospho- undecaprenol + UMP in the cytosol. Udpmurac(Oyl-L-Ala-D-Gamma-Glu-L-Lys-D-Ala-D-Ala):Undecaprenyl-Phosphate Phospho-N-Acetylmuramoyl-Pentapeptide-Transferase (EC 2.7.8.13), encoded by hpye:HPOKI154_02685.
- UDP-N-acetylmuramoyl-L-alanyl-D-glutamyl-6-carboxy-L-lysyl-D-alanyl- D-alanine + Undecaprenylphosphate ⇌ Undecaprenyl-diphospho-N-acetylmuramoyl-L-alanyl-D-glutamyl-meso-2-6-diaminopimeloyl-D-alanyl-D-alanine + UMP in the cytosol. Udp-N-Acetylmuramoyl-L-Alanyl-Gamma-D-Glutamyl-Meso-2,6-Diaminopimeloyl-D-Alanyl-D-Alanine:Undecaprenyl-Phosphate Phospho-N-Acetylmuramoyl-Pentapeptide-Transferase (EC 2.7.8.13), encoded by hpye:HPOKI154_02685.
- Undecaprenyl-diphospho-N-acetylmuramoyl-L-alanyl-D-glutamyl-meso-2-6-diaminopimeloyl-D-alanyl-D-alanine + UDP-N-acetylglucosamine ⇌ Undecaprenyl-diphospho-N-acetylmuramoyl--N-acetylglucosamine-L-ala-D-glu-meso-2-6-diaminopimeloyl-D-ala-D-ala + UDP in the cytosol. Udp-N-Acetyl-D-Glucosamine:Undecaprenyl-Diphospho-N-Acetylmuramoyl-L-Alanyl-Gamma-D-Glutamyl-Meso-2,6-Diaminopimeloyl-D-Alanyl-D-Alanine 4-Beta-N-Acetylglucosaminlytransferase (EC 2.4.1.227), encoded by hpye:HPOKI154_05760.
- UDP-N-acetylglucosamine + MurAc(oyl-L-Ala-D-gamma-Glu-L-Lys-D-Ala-D-Ala)-diphospho- undecaprenol ⇌ Undecaprenyl-diphospho-N-acetylmuramoyl-(N-acetylglucosamine)-L-alanyl-gamma-D-glutamyl-L-lysyl-D-alanyl-D-alanine + UDP in the cytosol. Udp-N-Acetyl-D-Glucosamine:N-Acetyl-Alpha-D-Muramyl(Oyl-L-Ala-Gamma-D-Glu-L-Lys-D-Ala-D-Ala)-Diphosphoundecaprenol 4-Beta-N-Acetylglucosaminlytransferase (EC 2.4.1.227), encoded by hpye:HPOKI154_05760.
- UDP-N-acetylmuramoyl-L-alanyl-D-glutamyl-L-lysine + ATP + Ala-Ala ⇌ UDP-N-acetylmuramoyl-L-alanyl-D-glutamyl-L-lysyl-D-alanyl-D-alanine + ADP + Phosphate + H+ in the cytosol. Udp-N-Acetylmuramoyl-L-Alanyl-D-Glutamyl-L-Lysine:Alanyl-D-Alanine Ligase (Adp-Forming) (EC 6.3.2.10), encoded by hmo:HM1_1592 or hpye:HPOKI154_03755 or upv:EJN92_15375.